Model Exported from COBRA Toolbox (emilpaulitz/PCM): MetaCyc:L-valine biosynthesis
Organism: Arabidopsis thaliana
5 reactions and 1 gene.

1. L-Valine:2-oxoglutarate aminotransferase (R01214), EC 2.6.1.42
   alpha-Ketoglutarate, 2-Oxoglutarate + L-Valine <=> Glutamate + 3-Methyl-2-oxobutanoate  (chloroplast)

2. (R)-2,3-Dihydroxy-3-methylbutanoate hydro-lyase (R04441), EC 4.2.1.9
   (R)-2,3-dihydroxy-3-methylbutanoate <=> H2O, water + 3-Methyl-2-oxobutanoate  (chloroplast)

3. pyruvate:pyruvate acetaldehydetransferase (decarboxylating); (R00006), EC 2.2.1.6
   2 Pyruvate + H+, proton => CO2, carbon dioxide + 2-Acetolactate  (chloroplast)

4. 2,3-Dihydroxy-3-methylbutanoate:NADP+ oxidoreductase (isomerizing) (R03051), EC 1.1.1.86
   Nicotinamide adenine dinucleotide phosphate - reduced + H+, proton + 2-Acetolactate <=> Nicotinamide adenine dinucleotide phosphate + (R)-2,3-dihydroxy-3-methylbutanoate  (chloroplast)
   Genes: lcl_LVLJ01003591.1_prot_OAE20692.1_2304

5. (R)-2,3-dihydroxy-3-methylbutanoate:NADP+ oxidoreductase (isomerizing) (R04439), EC 1.1.1.86
   Nicotinamide adenine dinucleotide phosphate + (R)-2,3-dihydroxy-3-methylbutanoate <=> Nicotinamide adenine dinucleotide phosphate - reduced + H+, proton + 2-Acetolactate  (chloroplast)
   Genes: lcl_LVLJ01003591.1_prot_OAE20692.1_2304